MetaCyc:nitrogen remobilization from senescing leaves in an organism or community that the file does not name
Subsystem of Model Exported from COBRA Toolbox (emilpaulitz/PCM), a genome-scale metabolic model of an organism or community that the file does not name. It holds 3 reactions and 4 genes.

1. L-glutamate:ferredoxin oxidoreductase (transaminating) (R00021), EC 1.4.7.1
   alpha-Ketoglutarate, 2-Oxoglutarate + Glutamine + 2 H+, proton + 2 Reduced ferredoxin => 2 Glutamate + 2 Oxidized ferredoxin  (chloroplast)
   Genes: ATIshikawa_2G40420 or ATIshikawa_5G12980 or ATIshikawa_5G52100

2. acetyl-CoA:oxaloacetate C-acetyltransferase (thioester-hydrolysing) (R00351), EC 2.3.3.1, 2.3.3.3, 2.3.3.5, 2.3.3.16
   H2O, water + [FA0705] CoA 2:0 [Acetyl coenzyme A] + Oxaloacetate => CoA + H+, proton + Citrate  (chloroplast)

3. citrate hydro-lyase (cis-aconitate-forming) (R01325), EC 4.2.1.3
   Citrate <=> H2O, water + cis-Aconitate  (chloroplast)
   Genes: ATIshikawa_2G14040

Genes: ATIshikawa_2G40420, ATIshikawa_5G12980, ATIshikawa_5G52100, ATIshikawa_2G14040